Cofactor and Prosthetic Group Biosynthesis in Cyanobium gracile PCC 6307
Subsystem of KBase model GCF_000316515.1, a genome-scale metabolic model of Cyanobium gracile PCC 6307. It holds 6 reactions and 10 genes.
The model file names no subsystems; reactions are grouped by the subsystem or pathway that their identifiers have in BiGG, VMH, KEGG or MetaCyc, so a group may be only a fragment of its pathway.

- S-Adenosyl-L-methionine + S + Dethiobiotin -> L-Methionine + H+ + BIOT + 5'-Deoxyadenosine in the cytosol. Biotin synthase (EC 2.8.1.6), encoded by CYAGR_RS00955.
- NADH + H+ + 2-C-methyl-D-erythritol2-4-cyclodiphosphate -> H2O + NAD + 1-Hydroxy-2-methyl-2-butenyl 4-diphosphate in the cytosol. 2C-methyl-D-erythritol 2,4 cyclodiphosphate dehydratase, encoded by CYAGR_RS03200.
- ATP + L-Tyrosine + L-Cysteine + 1-deoxy-D-xylulose5-phosphate -> H2O + CO2 + PPi + AMP + L-Alanine + 2 H+ + 4-Methyl-5--2-phosphoethyl-thiazole + 4-Hydroxy-benzylalcohol in the cytosol. thiazole phosphate synthesis, encoded by CYAGR_RS10840 and CYAGR_RS13420 and CYAGR_RS04865 and CYAGR_RS05860 and CYAGR_RS02675 and CYAGR_RS06235 and CYAGR_RS07890.
- S-Adenosyl-L-methionine + 2 H+ + Cobalt-precorrin 2 <-> S-Adenosyl-homocysteine + Cobalt-precorrin 3 in the cytosol. Cobalt-precorrin-2 C(20)-methyltransferase (EC 2.1.1.151), encoded by CYAGR_RS14100.
- H2O + NAD + AIR -> NADH + 2 Formate + 4 H+ + 4-Amino-5-phosphomethyl-2-methylpyrimidine in the cytosol. 4-amino-2-methyl-5-phosphomethylpyrimidine synthetase, no gene assigned.
- S-Adenosyl-L-methionine + 2-Demethylmenaquinone 8 -> S-Adenosyl-homocysteine + H+ + Menaquinone 8 in the cytosol. S-adenosylmethione:2-demethylmenaquinone methyltransferase, no gene assigned.

Genes: CYAGR_RS00955, CYAGR_RS03200, CYAGR_RS10840, CYAGR_RS13420, CYAGR_RS04865, CYAGR_RS05860, CYAGR_RS02675, CYAGR_RS06235, CYAGR_RS07890, CYAGR_RS14100